Arachidonic acid metabolism in Synechocystis sp. PCC 6803
Subsystem of Path2Models BMID000000142211, a genome-scale metabolic model of Synechocystis sp. PCC 6803. It holds 3 reactions and 3 genes.
The model assigns no subsystems; reactions are grouped by the KEGG pathway of their KEGG reaction, so a group may be only a fragment of its pathway. Arrows are two-way because the pipeline did not curate directions.

1. Glutathione: 15-HPETE oxidoreductase (MNXR17089_i), EC 1.11.1.9
   15(S)-HPETE(1-) + 2 glutathione ⇌ glutathione disulfide(2-) + H2O + 15(S)-HETE(1-)  (intracellular)
   Genes: SYNGTS_1305 or SYNGTS_1769

2. Glutathione: 5-HPETE oxidoreductase (MNXR60350_i), EC 1.11.1.9
   2 glutathione + 5(S)-HPTE ⇌ glutathione disulfide(2-) + H2O + 5-hydroxy-6E,8Z,11Z,14Z-icosatetraenoate  (intracellular)
   Genes: SYNGTS_1305 or SYNGTS_1769

3. (5-Glutamyl)-peptide:amino-acid 5-glutamyltransferase (MNXR59551_i), EC 2.3.2.2
   H(+) + an L-amino acid + leukotriene C4 ⇌ 5-L-glutamyl amino acid + leukotriene D4  (intracellular)
   Genes: SYNGTS_1695